One subsystem of EMBL GEMs Eubacterium ventriosum ATCC 27560, a genome-scale metabolic model of Eubacterium ventriosum ATCC 27560: 4 reactions and 4 genes.
The model file names no subsystems; reactions are grouped by the subsystem or pathway that their identifiers have in BiGG, VMH, KEGG or MetaCyc, so a group may be only a fragment of its pathway.

reaction | equation | compartment | EC | gene rule | PMID
Phenylacetate-CoA ligase (hydroxyphenylacetate) | ATP + CoA + 4-Hydroxyphenylacetate → AMP + Diphosphate + 4 Hydroxyphenylacetyl CoA C29H42N7O18P3S | cytosol | 6.2.1.- | NQ558_RS01860 [WP_040446885_1] | -
Phenylacetate-CoA ligase (indoleacetate) | ATP + CoA + Indole 3 acetate → AMP + Diphosphate + S-2-(indol-3-yl)acetyl-CoA | cytosol | - | NQ558_RS01860 [WP_040446885_1] | -
Pyridoxal-5-phosphate synthase | Glyceraldehyde 3-phosphate + L-Glutamine + Alpha-D-Ribose 5-phosphate → L-Glutamate + H+ + 3 H2O + Phosphate + Pyridoxal 5'-phosphate | cytosol | - | pdxS [WP_005359385_1] and pdxT [WP_005359386_1] | -
Ornithine transacetylase | N2-Acetyl-L-ornithine + L-Glutamate ⇌ N-Acetyl-L-glutamate + Ornithine | cytosol | 2.3.1.35 | argJ [WP_040446264_1] | -

Genes: argJ, NQ558_RS01860, pdxS, pdxT

Subsystem: Amino Acid Metabolism